Thiamine metabolism in Saccharomyces cerevisiae
Subsystem of Saccharomyces_cerevisiae_(baker's_yeast)_SEED_model (yw595/SEED), a genome-scale metabolic model of Saccharomyces cerevisiae. It holds 8 reactions and 5 genes.
The model file names no subsystems; reactions are grouped by the subsystem or pathway that their identifiers have in BiGG, VMH, KEGG or MetaCyc, so a group may be only a fragment of its pathway.

- ATP + Toxopyrimidine <-> ADP + 4-Amino-5-phosphomethyl-2-methylpyrimidine in the cytosol. ATP:4-amino-5-hydroxymethyl-2-methylpyrimidine 5-phosphotransferase (EC 2.7.1.49), encoded by (THI20) or (THI21) or (THI22).
- ATP + 4-Amino-5-phosphomethyl-2-methylpyrimidine <-> ADP + 4-Amino-2-methyl-5-diphosphomethylpyrimidine in the cytosol. ATP:4-amino-2-methyl-5-phosphomethylpyrimidine phosphotransferase (EC 2.7.4.7), encoded by THI20.
- H+ + 4-Methyl-5--2-phosphoethyl-thiazole + 4-Amino-2-methyl-5-diphosphomethylpyrimidine <-> PPi + Thiamine phosphate in the cytosol. 2-Methyl-4-amino-5-hydroxymethylpyrimidine-diphosphate:4-methyl-5- (EC 2.5.1.3), encoded by THI6.
- ATP + Thiamine phosphate <-> ADP + TPP in the cytosol. ATP:thiamin-phosphate phosphotransferase (EC 2.7.4.16), encoded by unknown gene.
- ATP + Thiamin <-> AMP + TPP in the cytosol. ATP:thiamin pyrophosphotransferase (EC 2.7.6.2), encoded by THI80.
- ATP + TPP <-> ADP + Thiamin triphosphate in the cytosol. ATP:thiamin pyrophosphotransferase (EC 2.7.4.15), encoded by THI80.
- H2O + Thiamine phosphate -> Phosphate + H+ + Thiamin in the cytosol. thiamin phosphatase, extracellular (EC 3.1.3.-), encoded by unknown gene.
- ATP + 4-Methyl-5--2-hydroxyethyl-thiazole <-> ADP + 4-Methyl-5--2-phosphoethyl-thiazole in the cytosol. ATP:4-methyl-5-(2-hydroxyethyl)-thiazole 2-phosphotransferase (EC 2.7.1.50), encoded by THI6.